One subsystem of Lactobacillus plantarum strain dm (Tjmoutinho/Lactobacillus), a genome-scale metabolic model of Lactiplantibacillus plantarum: 18 reactions and 5 genes.
The model file names no subsystems; reactions are grouped by the subsystem or pathway that their identifiers have in BiGG, VMH, KEGG or MetaCyc, so a group may be only a fragment of its pathway.

1. Dodecanoyl-[acyl-carrier protein]:malonyl-CoA C-acyltransferase(decarboxylating, oxoacyl- and enoyl-reducing), EC 1.3.1.9, 2.3.1.86
   NADH + 2 H+ + (2E)-Dodecenoyl-[acp] -> NAD + Dodecanoyl-ACP  (cytosol)
   Genes: 1590_._552_._peg_._514

2. dodecanoyl-[acyl-carrier-protein]:malonyl-[acyl-carrier-protein] C-acyltransferase (decarboxylating), EC 2.3.1.179, 2.3.1.180, 2.3.1.41
   Dodecanoyl-ACP + Malonyl-acyl-carrierprotein- -> CO2 + 3-oxotetradecanoyl-acp + ACP  (cytosol)
   Genes: (1590_._552_._peg_._1721 or 1590_._552_._peg_._504) and 1590_._552_._peg_._508

3. [Acyl-carrier-protein] acetyltransferase
   CoA + H+ + hexadecanoyl-acp <-> Palmitoyl-CoA + ACP  (cytosol)
   Genes: 1590_._552_._peg_._506

4. Malonyl-CoA:[acyl-carrier-protein] S-malonyltransferase, EC 2.3.1.39, 2.3.1.85, 2.3.1.86
   H+ + Malonyl-CoA + ACP <-> CoA + Malonyl-acyl-carrierprotein-  (cytosol)
   Genes: 1590_._552_._peg_._506

5. butyryl-[acyl-carrier protein]:malonyl-[acyl-carrier-protein] C-acyltransferase (decarboxylating), EC 2.3.1.179, 2.3.1.180, 2.3.1.41
   Butyryl-ACP + Malonyl-acyl-carrierprotein- -> CO2 + 3-Oxohexanoyl-[acp] + ACP  (cytosol)
   Genes: (1590_._552_._peg_._1721 or 1590_._552_._peg_._504) and 1590_._552_._peg_._508

6. acetyl-CoA:[acyl-carrier-protein] S-acetyltransferase, EC 2.3.1.179, 2.3.1.180, 2.3.1.38
   Acetyl-CoA + ACP <-> CoA + Acetyl-ACP  (cytosol)
   Genes: (1590_._552_._peg_._1721 or 1590_._552_._peg_._504) and 1590_._552_._peg_._508

7. Acyl-[acyl-carrier-protein]:malonyl-[acyl-carrier-protein] C-acyltransferase (decarboxylating), EC 2.3.1.179, 2.3.1.180, 2.3.1.41
   Malonyl-acyl-carrierprotein- + Acetyl-ACP -> CO2 + Acetoacetyl-ACP + ACP  (cytosol)
   Genes: (1590_._552_._peg_._1721 or 1590_._552_._peg_._504) and 1590_._552_._peg_._508

8. hexanoyl-[acyl-carrier protein]:malonyl-[acyl-carrier-protein] C-acyltransferase (decarboxylating), EC 2.3.1.179, 2.3.1.180, 2.3.1.41
   H+ + Hexanoyl-ACP + Malonyl-acyl-carrierprotein- -> CO2 + 3-oxooctanoyl-acp + ACP  (cytosol)
   Genes: (1590_._552_._peg_._1721 or 1590_._552_._peg_._504) and 1590_._552_._peg_._508

9. Decanoyl-[acyl-carrier protein]:malonyl-[acyl-carrier-protein] C-acyltransferase (decarboxylating), EC 2.3.1.179, 2.3.1.180, 2.3.1.41
   Decanoyl-ACP + Malonyl-acyl-carrierprotein- -> CO2 + 3-oxododecanoyl-acp + ACP  (cytosol)
   Genes: (1590_._552_._peg_._1721 or 1590_._552_._peg_._504) and 1590_._552_._peg_._508

10. Tetradecanoyl-[acyl-carrier protein]:malonyl-[acyl-carrier-protein] C-acyltransferase (decarboxylating), EC 2.3.1.179, 2.3.1.180, 2.3.1.41
   Myristoyl-ACP + Malonyl-acyl-carrierprotein- -> CO2 + 3-oxohexadecanoyl-acp + ACP  (cytosol)
   Genes: (1590_._552_._peg_._1721 or 1590_._552_._peg_._504) and 1590_._552_._peg_._508

11. Octanoyl-[acyl-carrier protein]:malonyl-[acyl-carrier-protein] C-acyltransferase (decarboxylating), EC 2.3.1.179, 2.3.1.180, 2.3.1.41
   Octanoyl-ACP + Malonyl-acyl-carrierprotein- -> CO2 + 3-oxodecanoyl-acp + ACP  (cytosol)
   Genes: (1590_._552_._peg_._1721 or 1590_._552_._peg_._504) and 1590_._552_._peg_._508

12. Decanoyl-[acyl-carrier protein]:malonyl-CoA C-acyltransferase(decarboxylating, oxoacyl- and enoyl-reducing), EC 1.3.1.9, 2.3.1.86
   NADH + 2 H+ + (2E)-Decenoyl-[acp] -> NAD + Decanoyl-ACP  (cytosol)
   Genes: 1590_._552_._peg_._514

13. Butyryl-[acyl-carrier protein]:malonyl-CoA C-acyltransferase(decarboxylating, oxoacyl- and enoyl-reducing), EC 1.3.1.9, 2.3.1.86
   NADH + 2 H+ + But-2-enoyl-[acyl-carrier protein] -> NAD + Butyryl-ACP  (cytosol)
   Genes: 1590_._552_._peg_._514

14. rxn07579, EC 1.3.1.-, 1.3.1.9
   NADH + H+ + (2E)-Octadecenoyl-[acp] <-> NAD + Stearoyl-[acyl-carrier protein]  (cytosol)
   Genes: 1590_._552_._peg_._514

15. Octanoyl-[acyl-carrier protein]:malonyl-CoA C-acyltransferase(decarboxylating, oxoacyl- and enoyl-reducing), EC 1.3.1.9, 2.3.1.86
   NADH + H+ + (2E)-Octenoyl-[acp] -> NAD + Octanoyl-ACP  (cytosol)
   Genes: 1590_._552_._peg_._514

16. Hexadecanoyl-[acyl-carrier protein]:malonyl-CoA C-acyltransferase(decarboxylating, oxoacyl- and enoyl-reducing), EC 1.3.1.9, 2.3.1.86
   NADH + H+ + (2E)-Hexadecenoyl-[acp] -> NAD + hexadecanoyl-acp  (cytosol)
   Genes: 1590_._552_._peg_._514

17. Tetradecanoyl-[acyl-carrier protein]:malonyl-CoA C-acyltransferase(decarboxylating, oxoacyl- and enoyl-reducing), EC 1.3.1.9, 2.3.1.86
   NADH + 2 H+ + (2E)-Tetradecenoyl-[acp] -> NAD + Myristoyl-ACP  (cytosol)
   Genes: 1590_._552_._peg_._514

18. Hexanoyl-[acyl-carrier protein]:malonyl-CoA C-acyltransferase(decarboxylating, oxoacyl- and enoyl-reducing), EC 1.3.1.9, 2.3.1.86
   NADH + H+ + (2E)-Hexenoyl-[acp] -> NAD + Hexanoyl-ACP  (cytosol)
   Genes: 1590_._552_._peg_._514

Genes: 1590_._552_._peg_._1721, 1590_._552_._peg_._504, 1590_._552_._peg_._508, 1590_._552_._peg_._514, 1590_._552_._peg_._506

Subsystem: Fatty acid biosynthesis